A KEGG organism pathway
Organism: Bordetella holmesii 44057 (Prokaryotes > Bacteria > Betaproteobacteria > Bordetella)
Derived from the reference map by orthology, which does not show that the pathway is active here.
Only part of this genome's gene assignments is listed here.

## Reaction sequence 1
1. Phosphoenolpyruvate + D-Erythrose 4-phosphate => 2-Dehydro-3-deoxy-D-arabino-heptonate 7-phosphate. Phosphoenolpyruvate + D-Erythrose 4-phosphate + H2O <=> 2-Dehydro-3-deoxy-D-arabino-heptonate 7-phosphate + Orthophosphate (R01826, EC 2.5.1.54). Catalysed by 3-deoxy-7-phosphoheptulonate synthase: D558_2599, D558_3759.
2. 2-Dehydro-3-deoxy-D-arabino-heptonate 7-phosphate => 3-Dehydroquinate. 2-Dehydro-3-deoxy-D-arabino-heptonate 7-phosphate <=> 3-Dehydroquinate + Orthophosphate (R03083, EC 4.2.3.4). Catalysed by 3-dehydroquinate synthase: aroB (D558_1462).
3. 3-Dehydroquinate <=> 3-Dehydroshikimate. 3-Dehydroquinate <=> 3-Dehydroshikimate + H2O (R03084, EC 4.2.1.10). Catalysed by 3-dehydroquinate dehydratase II: aroQ (D558_1964).
4. 3-Dehydroshikimate <=> Shikimate. Shikimate + NADP+ <=> 3-Dehydroshikimate + NADPH + H+ (R02413, EC 1.1.1.25). Catalysed by shikimate dehydrogenase: aroE (D558_1958).
5. Shikimate => Shikimate 3-phosphate. ATP + Shikimate <=> ADP + Shikimate 3-phosphate (R02412, EC 2.7.1.71). Catalysed by shikimate kinase: D558_1461.
6. Shikimate 3-phosphate <=> 5-O-(1-Carboxyvinyl)-3-phosphoshikimate. Phosphoenolpyruvate + Shikimate 3-phosphate <=> Orthophosphate + 5-O-(1-Carboxyvinyl)-3-phosphoshikimate (R03460, EC 2.5.1.19). Catalysed by 3-phosphoshikimate 1-carboxyvinyltransferase: aroA (D558_2464).
7. 5-O-(1-Carboxyvinyl)-3-phosphoshikimate => Chorismate. 5-O-(1-Carboxyvinyl)-3-phosphoshikimate <=> Chorismate + Orthophosphate (R01714, EC 4.2.3.5). Catalysed by chorismate synthase: aroC (D558_3187).

## Reaction sequence 2
1. Chorismate => Anthranilate. Chorismate + Ammonia <=> Anthranilate + Pyruvate + H2O (R00985, EC 4.1.3.27). Catalysed by anthranilate synthase component I: D558_1719; anthranilate synthase component II: D558_1718. Alternatively: Chorismate + L-Glutamine <=> Anthranilate + Pyruvate + L-Glutamate (R00986, EC 4.1.3.27). Catalysed by anthranilate synthase component I: D558_1719; anthranilate synthase component II: D558_1718.
2. Anthranilate <=> N-(5-Phospho-D-ribosyl)anthranilate. N-(5-Phospho-D-ribosyl)anthranilate + Diphosphate <=> Anthranilate + 5-Phospho-alpha-D-ribose 1-diphosphate (R01073, EC 2.4.2.18). Catalysed by anthranilate phosphoribosyltransferase: trpD (D558_1717).
3. N-(5-Phospho-D-ribosyl)anthranilate <=> 1-(2-Carboxyphenylamino)-1-deoxy-D-ribulose 5-phosphate (R03509, EC 5.3.1.24). Catalysed by phosphoribosylanthranilate isomerase: D558_3201.
4. 1-(2-Carboxyphenylamino)-1-deoxy-D-ribulose 5-phosphate <=> Indoleglycerol phosphate. 1-(2-Carboxyphenylamino)-1-deoxy-D-ribulose 5-phosphate <=> Indoleglycerol phosphate + CO2 + H2O (R03508, EC 4.1.1.48). Catalysed by indole-3-glycerol phosphate synthase: D558_1716.
5. Indoleglycerol phosphate <=> L-Tryptophan. L-Serine + Indoleglycerol phosphate <=> L-Tryptophan + D-Glyceraldehyde 3-phosphate + H2O (R02722, EC 4.2.1.20). Catalysed by tryptophan synthase alpha chain: trpA (D558_2269); tryptophan synthase beta chain: trpB (D558_2268).

## Reaction sequence 3
1. Chorismate <=> Prephenate (R01715, EC 5.4.99.5). Catalysed by chorismate mutase / prephenate dehydratase: pheA (D558_2461).
2. Prephenate => Phenylpyruvate. Prephenate <=> Phenylpyruvate + H2O + CO2 (R01373, EC 4.2.1.51). Catalysed by chorismate mutase / prephenate dehydratase: pheA.
3. Phenylpyruvate <=> L-Phenylalanine. L-Phenylalanine + 2-Oxoglutarate <=> Phenylpyruvate + L-Glutamate (R00694, EC 2.6.1.57, 2.6.1.9). Catalysed by histidinol-phosphate aminotransferase: D558_0676, D558_1565, D558_2462; aromatic-amino-acid transaminase: D558_3916.

## Reaction sequence 4
1. Chorismate <=> Prephenate. Reaction R01715 (pheA), as in step 1 of reaction sequence 3.
2. Prephenate <=> 3-(4-Hydroxyphenyl)pyruvate. Prephenate + NAD+ <=> 3-(4-Hydroxyphenyl)pyruvate + CO2 + NADH + H+ (R01728, EC 1.3.1.12). Catalysed by prephenate dehydrogenase: D558_2463.
3. 3-(4-Hydroxyphenyl)pyruvate <=> L-Tyrosine. L-Tyrosine + 2-Oxoglutarate <=> 3-(4-Hydroxyphenyl)pyruvate + L-Glutamate (R00734, EC 2.6.1.57, 2.6.1.9). Catalysed by histidinol-phosphate aminotransferase: D558_0676, D558_1565, D558_2462; aromatic-amino-acid transaminase: D558_3916.

## Further reactions
- Prephenate => L-Arogenate. Oxaloacetate + L-Arogenate <=> L-Aspartate + Prephenate (R01731, EC 2.6.1.57). Catalysed by aromatic-amino-acid transaminase: D558_3916.
- L-Arogenate => L-Phenylalanine. L-Arogenate <=> L-Phenylalanine + H2O + CO2 (R00691, EC 4.2.1.51). Catalysed by chorismate mutase / prephenate dehydratase: pheA.
- Shikimate <=> 3-Dehydroshikimate. Shikimate + PQQ <=> 3-Dehydroshikimate + PQQH2 (R02415, EC 1.1.5.8). Catalysed by quinate dehydrogenase (quinone): D558_0055.
- Indoleglycerol phosphate <=> Indole. Indoleglycerol phosphate <=> Indole + D-Glyceraldehyde 3-phosphate (R02340, EC 4.2.1.20). Catalysed by tryptophan synthase alpha chain: trpA; tryptophan synthase beta chain: trpB.
- Indole => L-Tryptophan. L-Serine + Indole <=> L-Tryptophan + H2O (R00674, EC 4.2.1.20). Catalysed by tryptophan synthase alpha chain: trpA; tryptophan synthase beta chain: trpB.
- Quinate <=> 3-Dehydroquinate. Quinate + PQQ <=> PQQH2 + 3-Dehydroquinate (R01873, EC 1.1.5.8). Catalysed by quinate dehydrogenase (quinone): D558_0055.

The pathway described above: Phenylalanine, tyrosine and tryptophan biosynthesis - Bordetella holmesii 44057
KEGG pathway bhm00400
Class: Metabolism > Amino acid metabolism

## Modules complete in this genome
- Shikimate pathway, phosphoenolpyruvate + erythrose-4P => chorismate (M00022)
- Tryptophan biosynthesis, chorismate => tryptophan (M00023)
- Phenylalanine biosynthesis, chorismate => phenylpyruvate => phenylalanine (M00024)
- Tyrosine biosynthesis, chorismate => HPP => tyrosine (M00025)
